Methylglyoxal Metabolism in Citrobacter freundii CFNIH1
Subsystem of EMBL GEMs Citrobacter freundii CFNIH1, a genome-scale metabolic model of Citrobacter freundii CFNIH1. It holds 5 reactions and 11 genes.
The model file names no subsystems; reactions are grouped by the subsystem or pathway that their identifiers have in BiGG, VMH, KEGG or MetaCyc, so a group may be only a fragment of its pathway.

reaction | equation | compartment | EC | gene rule | PMID
Lacaldehyde reductase (R-propane-1,2-diol forming) | H+ + D-Lactaldehyde + NADH ⇌ (R)-Propane-1,2-diol + NAD+ | cytosol | 1.1.1.77 | WP_038633238.1 | -
Methylglyoxal synthase | Dihydroxyacetone phosphate → Methylglyoxal + Phosphate | cytosol | 4.2.3.3 | WP_038639442.1 or WP_038641896.1 (can also be spontaneous) | -
Aldose reductase (methylglyoxal) | H+ + Methylglyoxal + NADPH → Acetol + NADP+ | cytosol | 1.1.1.- | WP_038633851.1 or WP_038633879.1 or WP_038637465.1 or WP_038640057.1 or WP_038642441.1 | -
Lactoylglutathione lyase | Reduced glutathione + Methylglyoxal → (R)-S-Lactoylglutathione | cytosol | 4.4.1.5 | WP_038640376.1 | -
Hydroxyacylglutathione hydrolase | H2O + (R)-S-Lactoylglutathione → Reduced glutathione + H+ + D-Lactate | cytosol | 3.1.2.6 | WP_038637485.1 or WP_038639351.1 | -